# Metabolic pathways - Cucumis melo (muskmelon) (part 9 of 13)
KEGG pathway cmo01100
Organism: Cucumis melo (muskmelon) (Eukaryotes > Plants > Eudicots > Cucumber family)
The steps and any description are KEGG's general ones. This genome's genes are matched to them by orthology.

Further reactions:
2-Methylprop-2-enoyl-CoA <=> (S)-3-Hydroxyisobutyryl-CoA. 2-Methylprop-2-enoyl-CoA + H2O <=> (S)-3-Hydroxyisobutyryl-CoA (R04224, EC 4.2.1.17). Catalysed by enoyl-CoA hydratase: 103497788.
(S)-3-Hydroxyisobutyryl-CoA <=> (S)-3-Hydroxyisobutyrate. (S)-3-Hydroxyisobutyryl-CoA + H2O <=> CoA + (S)-3-Hydroxyisobutyrate (R05064, EC 3.1.2.4). Catalysed by 3-hydroxyisobutyryl-CoA hydrolase: 103483400, 103491956, 103493749, 103497637, 103503054.
(S)-3-Hydroxyisobutyrate <=> (S)-Methylmalonate semialdehyde. (S)-3-Hydroxyisobutyrate + NAD+ <=> (S)-Methylmalonate semialdehyde + NADH + H+ (R05066, EC 1.1.1.31). Catalysed by 3-hydroxyisobutyrate dehydrogenase: 103496122, 103498120; 3-hydroxyisobutyrate/3-hydroxypropionate dehydrogenase: 103488390.
(S)-Methylmalonate semialdehyde <=> Propanoyl-CoA. (S)-Methylmalonate semialdehyde + CoA + NAD+ <=> Propanoyl-CoA + CO2 + NADH + H+ (R00935, EC 1.2.1.27). Catalysed by malonate-semialdehyde dehydrogenase (acetylating) / methylmalonate-semialdehyde dehydrogenase: 103484921, 103495370.
(S)-Methylmalonate semialdehyde <=> Methylmalonate. (S)-Methylmalonate semialdehyde + NAD+ + H2O <=> Methylmalonate + NADH + H+ (R03869, EC 1.2.1.3). Catalysed by aldehyde dehydrogenase (NAD+): 103487598, 103487599, 103491518, 103493917, 103494364, 103496058; aldehyde dehydrogenase family 7 member A1: 103500684.
2-Methylpropanoyl-CoA <=> [Dihydrolipoyllysine-residue (2-methylpropanoyl)transferase] S-(2-methylpropanoyl)dihydrolipoyllysine. 2-Methylpropanoyl-CoA + Enzyme N6-(dihydrolipoyl)lysine <=> CoA + [Dihydrolipoyllysine-residue (2-methylpropanoyl)transferase] S-(2-methylpropanoyl)dihydrolipoyllysine (R02662, EC 2.3.1.168). Catalysed by 2-oxoisovalerate dehydrogenase E2 component (dihydrolipoyl transacylase): 103483861.
(9Z,12Z,15Z)-Octadecatrienoic acid <=> Phosphatidylcholine. Phosphatidylcholine + H2O <=> 1-Acyl-sn-glycero-3-phosphocholine + (9Z,12Z,15Z)-Octadecatrienoic acid (R07859, EC 3.1.1.4). Catalysed by secretory phospholipase A2: 103494216; TAG lipase / steryl ester hydrolase / phospholipase A2 / LPA acyltransferase: 103497252.
Phosphatidylcholine <=> Phosphatidate. Phosphatidylcholine + H2O <=> Phosphatidate + Choline (R01310, EC 3.1.4.4). Catalysed by phospholipase D1/2: 103485168, 103488309, 103488380, 103490014, 103490965, 103494522, 103494704, 103497819, 103499049, 103499794; phospholipase D3/4: 103493746.
(9Z,12Z,15Z)-Octadecatrienoic acid <=> Phosphatidylcholine. Phosphatidylcholine + H2O <=> 2-Acyl-sn-glycero-3-phosphocholine + (9Z,12Z,15Z)-Octadecatrienoic acid (R07860, EC 3.1.1.32). Catalysed by phospholipase A1: 103483103; phospholipase A1: 103485824, 103498271.
Phenylpyruvate <=> 2-Hydroxyphenylacetate. Phenylpyruvate + Oxygen <=> 2-Hydroxyphenylacetate + CO2 (R01372, EC 1.13.11.27). Catalysed by 4-hydroxyphenylpyruvate dioxygenase: 103504117.
Phenylpyruvate <=> 2-Hydroxy-3-phenylpropenoate (R01378, EC 5.3.2.1). Catalysed by phenylpyruvate tautomerase: 103494235, 103502167, 103502168.
2-Phenylacetamide <=> Phenylacetic acid. 2-Phenylacetamide + H2O <=> Phenylacetic acid + Ammonia (R02540, EC 3.5.1.4). Catalysed by amidase: 103490301, 103490302, 103492180, 103492181, 103497305, 103497307, 107990287.
3-Fumarylpyruvate <=> Fumarate + Pyruvate. 3-Fumarylpyruvate + H2O <=> Fumarate + Pyruvate (R01085, EC 3.7.1.5). Catalysed by acylpyruvate hydrolase: 103483862.
L-Phenylalanine <=> Phenethylamine. L-Phenylalanine <=> Phenethylamine + CO2 (R00699, EC 4.1.1.28). Catalysed by aromatic-L-amino-acid/L-tryptophan decarboxylase: 103487999, 103489832.
L-Tyrosine + 3,4-Dihydroxy-L-phenylalanine <=> Dopaquinone. 3,4-Dihydroxy-L-phenylalanine + L-Tyrosine + Oxygen <=> Dopaquinone + 3,4-Dihydroxy-L-phenylalanine + H2O (R02078, EC 1.10.3.1). Catalysed by polyphenol oxidase: 103486180, 103489300, 103489307.
3-(4-Hydroxyphenyl)pyruvate <=> 2-Hydroxy-3-(4-hydroxyphenyl)propenoate (R03342, EC 5.3.2.1). Catalysed by phenylpyruvate tautomerase: 103494235, 103502167, 103502168.
Mandelonitrile <=> Hydrogen cyanide. Mandelonitrile <=> Hydrogen cyanide + Benzaldehyde (R01767, EC 4.1.2.10). Catalysed by (R)-mandelonitrile lyase: 103493044, 103493053, 103493064, 103493073, 103493083, 103493093, 103493130, 103493164, 103493179, 103493189, 103500635.
Mandelonitrile <=> Prunasin. Prunasin + H2O <=> Mandelonitrile + D-Glucose (R02558, EC 3.2.1.21). Catalysed by beta-glucosidase: 103485810, 103486920, 103488476, 103492050, 103492051, 103492052, 103492053, 103494969; beta-glucosidase: 103487249, 103489355, 103494201, 103497095, 103502703, 103502704, 127149063; beta-glucosidase: 103485429, 103493887, 103494400, 103495056, 103496850, 103501202, 127148906.
Prunasin <=> Amygdalin. Prunasin + D-Glucose <=> Amygdalin + H2O (R02985, EC 3.2.1.21). Catalysed by beta-glucosidase: 103485810, 103486920, 103488476, 103492050, 103492051, 103492052, 103492053, 103494969; beta-glucosidase: 103487249, 103489355, 103494201, 103497095, 103502703, 103502704, 127149063; beta-glucosidase: 103485429, 103493887, 103494400, 103495056, 103496850, 103501202, 127148906.
Caffeate <=> Caffeoyl-CoA. ATP + Caffeate + CoA <=> AMP + Diphosphate + Caffeoyl-CoA (R01943, EC 6.2.1.12). Catalysed by 4-coumarate--CoA ligase: 103486502, 103488874, 103489008, 103493360, 103494274, 103499264, 103499867, 103499868, 103499870, 103501067, 103501216, 103501298, 107990308.
Caffeoyl-CoA <=> Eriodictyol chalcone. Caffeoyl-CoA + 3 Malonyl-CoA <=> Eriodictyol chalcone + 4 CoA + 3 CO2 (R07988, EC 2.3.1.74). Catalysed by chalcone synthase: 103491706.
Eriodictyol <=> Taxifolin. Eriodictyol + 2-Oxoglutarate + Oxygen <=> Taxifolin + Succinate + CO2 (R03640, EC 1.14.11.9). Catalysed by naringenin 3-dioxygenase: 103491109, 103498778.
Taxifolin <=> Quercetin. Taxifolin + 2-Oxoglutarate + Oxygen <=> Quercetin + Succinate + CO2 + H2O (R02160, EC 1.14.20.6). Catalysed by flavonol synthase: 103488630.
Quercetin <=> Isoquercitrin. Isoquercitrin + H2O <=> Quercetin + beta-D-Glucose (R13065, EC 3.2.1.21). Catalysed by beta-glucosidase: 103487249, 103489355, 103494201, 103497095, 103502703, 103502704, 127149063; beta-glucosidase: 103485429, 103493887, 103494400, 103495056, 103496850, 103501202, 127148906.
Taxifolin <=> Dihydrokaempferol. Dihydrokaempferol + [Reduced NADPH---hemoprotein reductase] + Oxygen <=> Taxifolin + [Oxidized NADPH---hemoprotein reductase] + H2O (R03124, EC 1.14.14.82). Catalysed by flavonoid 3'-monooxygenase: 103494036.
Caffeate <=> Ferulate. S-Adenosyl-L-methionine + Caffeate <=> S-Adenosyl-L-homocysteine + Ferulate (R03366, EC 2.1.1.68). Catalysed by caffeic acid 3-O-methyltransferase / acetylserotonin O-methyltransferase / flavone 3'-O-methyltransferase: 103491014, 103501180, 103503246, 107990280.
Ferulate <=> Feruloyl-CoA. ATP + Ferulate + CoA <=> AMP + Diphosphate + Feruloyl-CoA (R02194, EC 6.2.1.12). Catalysed by 4-coumarate--CoA ligase: 103486502, 103488874, 103489008, 103493360, 103494274, 103499264, 103499867, 103499868, 103499870, 103501067, 103501216, 103501298, 107990308.
5-Hydroxyferuloyl-CoA <=> 5-Hydroxyconiferaldehyde. 5-Hydroxyferuloyl-CoA + NADPH + H+ <=> 5-Hydroxyconiferaldehyde + CoA + NADP+ (R06569, EC 1.2.1.44). Catalysed by cinnamoyl-CoA reductase: 103499837, 103500289, 103502823, 103502824.
5-Hydroxyferuloyl-CoA <=> Sinapoyl-CoA. 5-Hydroxyferuloyl-CoA + S-Adenosyl-L-methionine <=> Sinapoyl-CoA + S-Adenosyl-L-homocysteine (R06578, EC 2.1.1.104). Catalysed by caffeoyl-CoA O-methyltransferase: 103488897, 103495237.
Sinapoyl-CoA <=> Sinapoyl aldehyde. Sinapoyl aldehyde + CoA + NADP+ <=> Sinapoyl-CoA + NADPH + H+ (R02220, EC 1.2.1.44). Catalysed by cinnamoyl-CoA reductase: 103499837, 103500289, 103502823, 103502824.
Ferulate <=> 5-Hydroxyferulic acid. Ferulate + NADPH + H+ + Oxygen <=> 5-Hydroxyferulic acid + NADP+ + H2O (R07440, EC 1.14.13.-). Catalysed by ferulate-5-hydroxylase: 103485107, 103490415.
5-Hydroxyferulic acid <=> Sinapate. S-Adenosyl-L-methionine + 5-Hydroxyferulic acid <=> S-Adenosyl-L-homocysteine + Sinapate (R02379, EC 2.1.1.68). Catalysed by caffeic acid 3-O-methyltransferase / acetylserotonin O-methyltransferase / flavone 3'-O-methyltransferase: 103491014, 103501180, 103503246, 107990280.
Sinapate <=> Sinapoyl-CoA. ATP + Sinapate + CoA <=> AMP + Diphosphate + Sinapoyl-CoA (R02221, EC 6.2.1.12). Catalysed by 4-coumarate--CoA ligase: 103486502, 103488874, 103489008, 103493360, 103494274, 103499264, 103499867, 103499868, 103499870, 103501067, 103501216, 103501298, 107990308.
5-Hydroxyferulic acid <=> 5-Hydroxyferuloyl-CoA. 5-Hydroxyferulic acid + CoA + ATP <=> 5-Hydroxyferuloyl-CoA + AMP + Diphosphate (R06583, EC 6.2.1.12). Catalysed by 4-coumarate--CoA ligase: 103486502, 103488874, 103489008, 103493360, 103494274, 103499264, 103499867, 103499868, 103499870, 103501067, 103501216, 103501298, 107990308.
4-Coumaryl alcohol <=> p-Hydroxyphenyl lignin (R04007, EC 1.11.1.7). Catalysed by peroxidase: 103483295, 103484034, 103484738, 103484763, 103484837, 103485091, 103485158, 103485311, 103485476, 103485477, 103485478, 103485480, 103486471, 103486702, 103487055, 103487451, 103487453, 103488570, 103489214, 103489553, 103489638, 103491198, 103491521, 103491554, 103491555, 103491556, 103491557, 103491558, 103491560, 103491561, 103491562, 103491563, 103491564, 103492298, 103493217, 103493727, 103493936, 103494427, 103495437, 103495454, 103495496, 103495580, 103495682, 103495941, 103496270, 103496606, 103497031, 103497358, 103497778, 103497894, 103498017, 103498048, 103498407, 103498963, 103499118, 103499869, 103499987, 103499988, 103500036, 103500038, 103501868, 103501871, 103502954, 103503509, 103504016, 103504289, 103504705, 107991803; peroxiredoxin 6: 103483915.
5-O-Caffeoylshikimic acid <=> Caffeate. 5-O-Caffeoylshikimic acid + H2O <=> Caffeate + Shikimate (R10701, EC 3.1.1.-). Catalysed by caffeoylshikimate esterase: 103500180, 103485032, 103489918, 103494767, 103498599, 103503381.
Coniferyl alcohol <=> Guaiacyl lignin (R02596, EC 1.11.1.7). Catalysed by peroxidase: 103483295, 103484034, 103484738, 103484763, 103484837, 103485091, 103485158, 103485311, 103485476, 103485477, 103485478, 103485480, 103486471, 103486702, 103487055, 103487451, 103487453, 103488570, 103489214, 103489553, 103489638, 103491198, 103491521, 103491554, 103491555, 103491556, 103491557, 103491558, 103491560, 103491561, 103491562, 103491563, 103491564, 103492298, 103493217, 103493727, 103493936, 103494427, 103495437, 103495454, 103495496, 103495580, 103495682, 103495941, 103496270, 103496606, 103497031, 103497358, 103497778, 103497894, 103498017, 103498048, 103498407, 103498963, 103499118, 103499869, 103499987, 103499988, 103500036, 103500038, 103501868, 103501871, 103502954, 103503509, 103504016, 103504289, 103504705, 107991803; peroxiredoxin 6: 103483915.
Sinapyl alcohol <=> Syringyl lignin (R03919, EC 1.11.1.7). Catalysed by peroxidase: 103483295, 103484034, 103484738, 103484763, 103484837, 103485091, 103485158, 103485311, 103485476, 103485477, 103485478, 103485480, 103486471, 103486702, 103487055, 103487451, 103487453, 103488570, 103489214, 103489553, 103489638, 103491198, 103491521, 103491554, 103491555, 103491556, 103491557, 103491558, 103491560, 103491561, 103491562, 103491563, 103491564, 103492298, 103493217, 103493727, 103493936, 103494427, 103495437, 103495454, 103495496, 103495580, 103495682, 103495941, 103496270, 103496606, 103497031, 103497358, 103497778, 103497894, 103498017, 103498048, 103498407, 103498963, 103499118, 103499869, 103499987, 103499988, 103500036, 103500038, 103501868, 103501871, 103502954, 103503509, 103504016, 103504289, 103504705, 107991803; peroxiredoxin 6: 103483915.
2,3-Bisphospho-D-glycerate <=> 2-Phospho-D-glycerate. 2,3-Bisphospho-D-glycerate + H2O <=> 2-Phospho-D-glycerate + Orthophosphate (R09532, EC 3.1.3.80). Catalysed by multiple inositol-polyphosphate phosphatase / 2,3-bisphosphoglycerate 3-phosphatase: 103495130, 103495131.
D-Fructose 6-phosphate <=> D-Fructose 1,6-bisphosphate. Diphosphate + D-Fructose 6-phosphate <=> Orthophosphate + D-Fructose 1,6-bisphosphate (R00764, EC 2.7.1.90). Catalysed by diphosphate-dependent phosphofructokinase: 103484643, 103493853, 103498241.
D-Ribulose 5-phosphate <=> D-Ribulose. ATP + D-Ribulose <=> ADP + D-Ribulose 5-phosphate (R01526, EC 2.7.1.47). Catalysed by D-ribulokinase: 103499255; D-ribulokinase: 103499717.
GTP <=> GMP. GTP + H2O <=> GMP + Diphosphate (R00426, EC 3.6.1.9). Catalysed by ectonucleotide pyrophosphatase/phosphodiesterase family member 1/3: 103498466.
GMP <=> GDP. GDP + H2O <=> GMP + Orthophosphate (R00328, EC 3.6.1.5). Catalysed by apyrase: 103485786; apyrase: 103485970.
GDP <=> GTP. GTP + H2O <=> GDP + Orthophosphate (R00335, EC 3.6.1.5). Catalysed by apyrase: 103485786; apyrase: 103485970.
GTP <=> Guanosine 3'-diphosphate 5'-triphosphate. ATP + GTP <=> AMP + Guanosine 3'-diphosphate 5'-triphosphate (R00429, EC 2.7.6.5). Catalysed by GTP pyrophosphokinase: 103483930, 103494754, 103500690, 103501986.
Guanosine 3'-diphosphate 5'-triphosphate <=> Guanosine 3',5'-bis(diphosphate). Guanosine 3'-diphosphate 5'-triphosphate + H2O <=> Guanosine 3',5'-bis(diphosphate) + Orthophosphate (R03409, EC 3.6.1.11). Catalysed by exopolyphosphatase: 103484247.
GDP <=> GTP. GTP + Pyruvate <=> GDP + Phosphoenolpyruvate (R00430, EC 2.7.1.40). Catalysed by pyruvate kinase: 103484139, 103488792, 103491219, 103491640, 103494833, 103500862, 103500863, 103504001.
GTP <=> 3',5'-Cyclic GMP. GTP <=> 3',5'-Cyclic GMP + Diphosphate (R00434, EC 4.6.1.2). Catalysed by phytosulfokine receptor 1: 103499115.
Guanine <=> GMP. GMP + Diphosphate <=> Guanine + 5-Phospho-alpha-D-ribose 1-diphosphate (R01229, EC 2.4.2.8). Catalysed by hypoxanthine phosphoribosyltransferase: 103496579.
Guanosine <=> Xanthosine. Guanosine + H2O <=> Xanthosine + Ammonia (R02145, EC 3.5.4.15). Catalysed by guanosine deaminase: 103492254.
Xanthine <=> Xanthosine 5'-phosphate. Xanthosine 5'-phosphate + Diphosphate <=> Xanthine + 5-Phospho-alpha-D-ribose 1-diphosphate (R02142, EC 2.4.2.8). Catalysed by hypoxanthine phosphoribosyltransferase: 103496579.
Xanthosine 5'-phosphate <=> Xanthosine. Xanthosine 5'-phosphate + H2O <=> Xanthosine + Orthophosphate (R02719, EC 3.1.3.5). Catalysed by 5'/3'-nucleotidase: 103483713, 103490041.
1,7-Dimethylxanthine <=> 1,7-Dimethyluric acid. 1,7-Dimethylxanthine + Oxygen + H2O <=> 1,7-Dimethyluric acid + Hydrogen peroxide (R07977, EC 1.17.3.2). Catalysed by xanthine dehydrogenase/oxidase: 103492036.
dGTP <=> dGMP. dGTP + H2O <=> dGMP + Diphosphate (R01855, EC 3.6.1.-). Catalysed by XTP/dITP diphosphohydrolase: 103483508.
Deoxyguanosine <=> dGMP. dGMP + H2O <=> Deoxyguanosine + Orthophosphate (R01968, EC 3.1.3.5, 3.1.3.89). Catalysed by 5'/3'-nucleotidase: 103483713, 103490041; 5'-deoxynucleotidase: 103493441, 103496922.
Dihydrofolate <=> Folate. Dihydrofolate + NAD+ <=> Folate + NADH + H+ (R02235, EC 1.5.1.3). Catalysed by dihydrofolate reductase / thymidylate synthase: 103499691.
Folate <=> Tetrahydrofolate. Tetrahydrofolate + 2 NAD+ <=> Folate + 2 NADH + 2 H+ (R00937, EC 1.5.1.3). Catalysed by dihydrofolate reductase / thymidylate synthase: 103499691.
Tetrahydrofolate <=> 10-Formyltetrahydrofolate. 10-Formyltetrahydrofolate + H2O <=> Formate + Tetrahydrofolate (R00944, EC 3.5.1.10). Catalysed by formyltetrahydrofolate deformylase: 103490874.
Folinic acid <=> 5,10-Methenyltetrahydrofolate. ATP + Folinic acid + H+ <=> ADP + Orthophosphate + 5,10-Methenyltetrahydrofolate (R02301, EC 6.3.3.2). Catalysed by 5-formyltetrahydrofolate cyclo-ligase: 103485607, 103493953.
Tetrahydrofolate <=> 10-Formyltetrahydrofolate. L-Methionyl-tRNA + 10-Formyltetrahydrofolate <=> Tetrahydrofolate + N-Formylmethionyl-tRNA (R03940, EC 2.1.2.9). Catalysed by methionyl-tRNA formyltransferase: 103496854.
Tetrahydrofolate <=> 5,10-Methenyltetrahydrofolate. 5'-Phosphoribosylglycinamide + 5,10-Methenyltetrahydrofolate + H2O <=> 5'-Phosphoribosyl-N-formylglycinamide + Tetrahydrofolate (R04326, EC 2.1.2.2). Catalysed by phosphoribosylglycinamide formyltransferase: 103500692.
Folate <=> Tetrahydrofolate. Tetrahydrofolate + 2 NADP+ <=> Folate + 2 NADPH + 2 H+ (R00940, EC 1.5.1.3). Catalysed by dihydrofolate reductase / thymidylate synthase: 103499691.
Dihydrofolate <=> Folate. Dihydrofolate + NADP+ <=> Folate + NADPH + H+ (R02236, EC 1.5.1.3). Catalysed by dihydrofolate reductase / thymidylate synthase: 103499691.
Methanethiol <=> Hydrogen sulfide. Methanethiol + Oxygen + H2O <=> Hydrogen sulfide + Formaldehyde + Hydrogen peroxide (R01851, EC 1.8.3.4). Catalysed by methanethiol oxidase: 103497673.
Thiosulfate <=> Sulfite. Thiosulfate + Cyanide ion <=> Sulfite + Thiocyanate (R01931, EC 2.8.1.1). Catalysed by thiosulfate/3-mercaptopyruvate sulfurtransferase: 103496133.
Sulfate <=> Adenylyl sulfate. ADP + Sulfate <=> Orthophosphate + Adenylyl sulfate (R00530, EC 2.7.7.5). Catalysed by sulfate adenylyltransferase (ADP) / adenylylsulfatase: 103482613.
ADP <=> AMP. ADP + H2O <=> AMP + Orthophosphate (R00122, EC 3.6.1.5). Catalysed by apyrase: 103485786; apyrase: 103485970.
AMP <=> Adenosine. ATP + Adenosine <=> ADP + AMP (R00185, EC 2.7.1.20). Catalysed by adenosine kinase: 103486486, 103496434.
AMP <=> Adenine. AMP + Diphosphate <=> Adenine + 5-Phospho-alpha-D-ribose 1-diphosphate (R00190, EC 2.4.2.7). Catalysed by adenine phosphoribosyltransferase: 103482635, 103487844, 103488321, 103490907.
ATP <=> AMP. ATP + H2O <=> AMP + Diphosphate (R00087, EC 3.6.1.9). Catalysed by ectonucleotide pyrophosphatase/phosphodiesterase family member 1/3: 103498466.
dATP <=> dADP. dATP + Pyruvate <=> dADP + Phosphoenolpyruvate (R01138, EC 2.7.1.40). Catalysed by pyruvate kinase: 103484139, 103488792, 103491219, 103491640, 103494833, 103500862, 103500863, 103504001.
dADP <=> dAMP. ATP + dAMP <=> ADP + dADP (R01547, EC 2.7.4.3). Catalysed by adenylate kinase: 103484267, 103488737, 103489725, 103491775, 103496552, 103496638, 103502339; adenylate kinase: 103501927.
dAMP <=> Deoxyadenosine. dAMP + H2O <=> Deoxyadenosine + Orthophosphate (R02088, EC 3.1.3.5, 3.1.3.89). Catalysed by 5'/3'-nucleotidase: 103483713, 103490041; 5'-deoxynucleotidase: 103493441, 103496922.
Sulfate <=> Adenylyl sulfate. Adenylyl sulfate + H2O <=> AMP + Sulfate (R00531, EC 3.6.2.1). Catalysed by sulfate adenylyltransferase (ADP) / adenylylsulfatase: 103482613.
Sulfite <=> Sulfate. Sulfite + Oxygen + H2O <=> Sulfate + Hydrogen peroxide (R00533, EC 1.8.3.1). Catalysed by sulfite oxidase: 103485484, 103501076.
S-Sulfanylglutathione <=> Sulfite. S-Sulfanylglutathione + Oxygen + H2O <=> Glutathione + Sulfite (R08678, EC 1.13.11.18). Catalysed by sulfur dioxygenase: 103501765.
L-Methionine <=> Methanethiol. L-Methionine + H2O <=> Methanethiol + Ammonia + 2-Oxobutanoate (R00654, EC 4.4.1.11). Catalysed by methionine-gamma-lyase: 103482860, 103490704.
L-Methionine <=> 4-Methylthio-2-oxobutanoic acid. L-Methionine + Indolepyruvate <=> 4-Methylthio-2-oxobutanoic acid + L-Tryptophan (R12055, EC 2.6.1.-). Catalysed by aromatic aminotransferase: 107991810.
Phytyl diphosphate <=> Geranylgeranyl diphosphate. Geranylgeranyl diphosphate + 3 H+ + 3 NADPH <=> Phytyl diphosphate + 3 NADP+ (R02063, EC 1.3.1.83). Catalysed by geranylgeranyl diphosphate/geranylgeranyl-bacteriochlorophyllide a reductase: 103491620, GGPR (103493994).
1-(5'-Phosphoribosyl)-5-amino-4-imidazolecarboxamide <=> 5-Amino-4-imidazolecarboxyamide. 1-(5'-Phosphoribosyl)-5-amino-4-imidazolecarboxamide + Diphosphate <=> 5-Amino-4-imidazolecarboxyamide + 5-Phospho-alpha-D-ribose 1-diphosphate (R04378, EC 2.4.2.7). Catalysed by adenine phosphoribosyltransferase: 103482635, 103487844, 103488321, 103490907.
IMP <=> Hypoxanthine. IMP + Diphosphate <=> Hypoxanthine + 5-Phospho-alpha-D-ribose 1-diphosphate (R01132, EC 2.4.2.8). Catalysed by hypoxanthine phosphoribosyltransferase: 103496579.
Dimethylallyl diphosphate <=> tRNA containing 6-isopentenyladenosine. Dimethylallyl diphosphate + tRNA adenine <=> Diphosphate + tRNA containing 6-isopentenyladenosine (R01122, EC 2.5.1.75). Catalysed by tRNA dimethylallyltransferase: 103492926, 103500335.
Dimethylallyl diphosphate <=> Isopentenyladenosine-5'-triphosphate. Dimethylallyl diphosphate + ATP <=> Isopentenyladenosine-5'-triphosphate + Diphosphate (R08051, EC 2.5.1.112). Catalysed by adenylate dimethylallyltransferase (cytokinin synthase): 103483750, 103488599, 103489774, 103492689, 103497923, 107990777.
Isopentenyladenosine-5'-triphosphate <=> trans-Zeatin riboside triphosphate. Isopentenyladenosine-5'-triphosphate + [Reduced NADPH---hemoprotein reductase] + Oxygen <=> trans-Zeatin riboside triphosphate + [Oxidized NADPH---hemoprotein reductase] + H2O (R08053). Catalysed by cytokinin trans-hydroxylase: 103498598, 103500156.
3-Methyl-2-oxobutanoic acid <=> [Dihydrolipoyllysine-residue (2-methylpropanoyl)transferase] S-(2-methylpropanoyl)dihydrolipoyllysine. 3-Methyl-2-oxobutanoic acid + Enzyme N6-(lipoyl)lysine <=> [Dihydrolipoyllysine-residue (2-methylpropanoyl)transferase] S-(2-methylpropanoyl)dihydrolipoyllysine + CO2 (R01701, EC 1.2.4.4). Catalysed by 2-oxoisovalerate dehydrogenase E1 component subunit alpha: 103485287, 103488700; 2-oxoisovalerate dehydrogenase E1 component subunit beta: 103492412.
2-Oxobutanoate <=> 2-(alpha-Hydroxypropyl)thiamine diphosphate. 2-Oxobutanoate + Thiamin diphosphate <=> 2-(alpha-Hydroxypropyl)thiamine diphosphate + CO2 (R10996, EC 1.2.4.4). Catalysed by 2-oxoisovalerate dehydrogenase E1 component subunit alpha: 103485287, 103488700; 2-oxoisovalerate dehydrogenase E1 component subunit beta: 103492412.
2-(alpha-Hydroxypropyl)thiamine diphosphate <=> Enzyme N6-(S-propyldihydrolipoyl)lysine. 2-(alpha-Hydroxypropyl)thiamine diphosphate + Enzyme N6-(lipoyl)lysine <=> Enzyme N6-(S-propyldihydrolipoyl)lysine + Thiamin diphosphate (R10997, EC 1.2.4.4). Catalysed by 2-oxoisovalerate dehydrogenase E1 component subunit alpha: 103485287, 103488700; 2-oxoisovalerate dehydrogenase E1 component subunit beta: 103492412.
(S)-3-Methyl-2-oxopentanoic acid <=> [Dihydrolipoyllysine-residue (2-methylpropanoyl)transferase] S-(2-methylbutanoyl)dihydrolipoyllysine. (S)-3-Methyl-2-oxopentanoic acid + Enzyme N6-(lipoyl)lysine <=> [Dihydrolipoyllysine-residue (2-methylpropanoyl)transferase] S-(2-methylbutanoyl)dihydrolipoyllysine + CO2 (R04225, EC 1.2.4.4). Catalysed by 2-oxoisovalerate dehydrogenase E1 component subunit alpha: 103485287, 103488700; 2-oxoisovalerate dehydrogenase E1 component subunit beta: 103492412.
(S)-2-Methylbutanoyl-CoA <=> [Dihydrolipoyllysine-residue (2-methylpropanoyl)transferase] S-(2-methylbutanoyl)dihydrolipoyllysine. (S)-2-Methylbutanoyl-CoA + Enzyme N6-(dihydrolipoyl)lysine <=> CoA + [Dihydrolipoyllysine-residue (2-methylpropanoyl)transferase] S-(2-methylbutanoyl)dihydrolipoyllysine (R03174, EC 2.3.1.168). Catalysed by 2-oxoisovalerate dehydrogenase E2 component (dihydrolipoyl transacylase): 103483861.
alpha-D-Glucose <=> D-Fructose (R00878, EC 5.3.1.5). Catalysed by xylose isomerase: 103493208.
D-Fructose <=> D-Fructose 6-phosphate. ATP + D-Fructose <=> ADP + D-Fructose 6-phosphate (R00760, EC 2.7.1.1, 2.7.1.4). Catalysed by hexokinase: 103484894, 103491488, 103492014, 103492265, 103498127, 103503879; fructokinase: 103496836, 103498978, 103504652.
D-Fructose 1-phosphate <=> Glycerone phosphate. D-Fructose 1-phosphate <=> Glycerone phosphate + D-Glyceraldehyde (R02568, EC 4.1.2.13). Catalysed by fructose-bisphosphate aldolase, class I: 103486577, 103490175, 103499724, 103500873, 103504585.
alpha-D-Glucose <=> beta-D-Glucose (R01602, EC 5.1.3.3). Catalysed by aldose 1-epimerase: 103487014, 103493981, 103494187, 103494324.
beta-D-Glucose <=> beta-D-Glucose 6-phosphate. ATP + beta-D-Glucose <=> ADP + beta-D-Glucose 6-phosphate (R01600, EC 2.7.1.1). Catalysed by hexokinase: 103484894, 103491488, 103492014, 103492265, 103498127, 103503879.
CTP <=> CMP. CTP + H2O <=> CMP + Diphosphate (R00515, EC 3.6.1.9). Catalysed by ectonucleotide pyrophosphatase/phosphodiesterase family member 1/3: 103498466.
CMP <=> Cytidine. CMP + H2O <=> Cytidine + Orthophosphate (R00511, EC 3.1.3.5, 3.1.3.91). Catalysed by 5'/3'-nucleotidase: 103483713, 103490041; 7-methylguanosine nucleotidase: 103489365.
Cytidine <=> Uridine. Cytidine + H2O <=> Uridine + Ammonia (R01878, EC 3.5.4.5). Catalysed by cytidine deaminase: 103492314.
Uridine <=> Uracil. Uridine + H2O <=> Uracil + D-Ribose (R01080, EC 3.2.2.3). Catalysed by uridine nucleosidase: 103496983, 103500890.
Malonate <=> Malonyl-CoA. ATP + Malonate + CoA <=> AMP + Diphosphate + Malonyl-CoA (R12300, EC 6.2.1.76, 6.2.1.-). Catalysed by malonyl-CoA/methylmalonyl-CoA synthetase: 103493370.
Uracil <=> Pseudouridine 5'-phosphate. Uracil + D-Ribose 5-phosphate <=> Pseudouridine 5'-phosphate + H2O (R01055, EC 4.2.1.70). Catalysed by pseudouridylate synthase: 103492003.
CMP <=> Cytidine. ATP + Cytidine <=> ADP + CMP (R00513, EC 2.7.1.48). Catalysed by uridine kinase: 103489217, 103490174, 103494085, 103500150.
CMP <=> Cytidine. UTP + Cytidine <=> UDP + CMP (R00516). Catalysed by uridine kinase: 103489217, 103490174, 103494085, 103500150.
CMP <=> Cytidine. GTP + Cytidine <=> GDP + CMP (R00517, EC 2.7.1.48). Catalysed by uridine kinase: 103489217, 103490174, 103494085, 103500150.
CMP <=> Cytidine. dATP + Cytidine <=> dADP + CMP (R01548). Catalysed by uridine kinase: 103489217, 103490174, 103494085, 103500150.
CMP <=> Cytidine. dGTP + Cytidine <=> dGDP + CMP (R02091). Catalysed by uridine kinase: 103489217, 103490174, 103494085, 103500150.
CMP <=> Cytidine. dCTP + Cytidine <=> dCDP + CMP (R02371). Catalysed by uridine kinase: 103489217, 103490174, 103494085, 103500150.
CMP <=> Cytidine. dUTP + Cytidine <=> dUDP + CMP (R02372). Catalysed by uridine kinase: 103489217, 103490174, 103494085, 103500150.
CTP <=> CDP. CTP + H2O <=> CDP + Orthophosphate (R00569, EC 3.6.1.5). Catalysed by apyrase: 103485786; apyrase: 103485970.
CDP <=> CMP. ATP + CMP <=> ADP + CDP (R00512, EC 2.7.4.14). Catalysed by UMP-CMP kinase: 103483424, 103483992, 103498986.
CDP <=> CMP. CDP + H2O <=> CMP + Orthophosphate (R00514, EC 3.6.1.5). Catalysed by apyrase: 103485786; apyrase: 103485970.
dCTP <=> dCMP. dCTP + H2O <=> dCMP + Diphosphate (R01668, EC 3.6.1.12). Catalysed by dCTP diphosphatase: 103483579, 103494015, 103494554, 103497635.
UTP <=> UDP. UTP + H2O <=> UDP + Orthophosphate (R00159, EC 3.6.1.5). Catalysed by apyrase: 103485786; apyrase: 103485970.
dUDP <=> dUMP. ATP + dUMP <=> ADP + dUDP (R02098, EC 2.7.4.9). Catalysed by dTMP kinase: 103494680.
dUMP <=> dCMP. dCMP + H2O <=> dUMP + Ammonia (R01663, EC 3.5.4.12). Catalysed by dCMP deaminase: 103484432.
Cadaverine <=> 5-Aminopentanal. Cadaverine + H2O + Oxygen <=> 5-Aminopentanal + Ammonia + Hydrogen peroxide (R06740, EC 1.4.3.21). Catalysed by primary-amine oxidase: 103482657, 103482659, 103491399, 103491400, 103491401, 103502378.
(S)-2,3,4,5-Tetrahydropyridine-2-carboxylate <=> L-Pipecolate. L-Pipecolate + Oxygen <=> (S)-2,3,4,5-Tetrahydropyridine-2-carboxylate + Hydrogen peroxide (R02204, EC 1.5.3.7). Catalysed by sarcosine oxidase / L-pipecolate oxidase: 103503750.
L-Serine <=> D-Serine (R00589, EC 5.1.1.18). Catalysed by serine racemase: 103482734.
L-Serine <=> 5,10-Methylenetetrahydromethanopterin. L-Serine + 5,6,7,8-Tetrahydromethanopterin <=> 5,10-Methylenetetrahydromethanopterin + Glycine + H2O (R09099, EC 2.1.2.1). Catalysed by glycine hydroxymethyltransferase: 103484914, 103487552, 103488144, 103493017, 103496109, 6F11.
Chitin <=> N-Acetyl-D-glucosamine. Chitin + H2O <=> N-Acetyl-D-glucosamine + Chitin (R01206, EC 3.2.1.14). Catalysed by chitinase: 103482936, 103482937, 103483230, 103483231, 103483233, 103484142, 103484143, 103487371, 103487372, 103487373, 103487878, 103494600, 103502852; basic endochitinase B: 103485181, 103485182, 103485183, 103485185, 103485363, 103490661.
